Pathway: Biosynthesis of cofactors - Alcanivorax sp. ALC70 (part 2 of 2)
KEGG pathway alca01240
Organism: Alcanivorax sp. ALC70 (Prokaryotes > Bacteria > other Gammaproteobacteria > Alcanivorax)
Projected from a reference pathway through KEGG orthologs, so not all of it need apply to this organism.

## Adenine ribonucleotide biosynthesis, IMP => ADP,ATP (module M00049, complete in this genome)
2. N6-(1,2-Dicarboxyethyl)-AMP => AMP. N6-(1,2-Dicarboxyethyl)-AMP <=> Fumarate + AMP (R01083, EC 4.3.2.2). Catalysed by adenylosuccinate lyase: purB (ASALC70_04431).
3. AMP => ADP. ATP + AMP <=> 2 ADP (R00127, EC 2.7.4.3). Catalysed by adenylate kinase: adk (ASALC70_03852).
4. ADP => ATP. ATP + NDP <=> ADP + Nucleoside triphosphate (R00331, EC 2.7.4.6). Catalysed by nucleoside-diphosphate kinase: ndk.

## Lipoic acid biosynthesis, plants and bacteria, octanoyl-ACP => dihydrolipoyl-E2/H (module M00881, complete in this genome)
1. Octanoyl-[acp] => [Lipoyl-carrier protein E2]-N6-octanoyl-L-lysine. Octanoyl-[acp] + Lipoyl-carrier protein E2 <=> [Lipoyl-carrier protein E2]-N6-octanoyl-L-lysine + Acyl-carrier protein (R12427, EC 2.3.1.181). Catalysed by lipoyl(octanoyl) transferase: lipB (ASALC70_03351).
2. [Lipoyl-carrier protein E2]-N6-octanoyl-L-lysine => Enzyme N6-(dihydrolipoyl)lysine. [Lipoyl-carrier protein E2]-N6-octanoyl-L-lysine + [Fe-S] cluster scaffold protein carrying a [4Fe-4S]2+ cluster + 2 S-Adenosyl-L-methionine + 2 Reduced [2Fe-2S] ferredoxin + 8 H+ <=> Enzyme N6-(dihydrolipoyl)lysine + [Fe-S] cluster scaffold protein + 2 Hydrogen sulfide + 4 Fe2+ + 2 L-Methionine + 2 5'-Deoxyadenosine + 2 Oxidized [2Fe-2S] ferredoxin (R12423, EC 2.8.1.8). Catalysed by lipoyl synthase: lipA (ASALC70_03350).
3. From the substrate of step 1: Octanoyl-[acp] => [Glycine cleavage system H]-N6-octanoyl-L-lysine. Octanoyl-[acp] + Glycine cleavage system H <=> [Glycine cleavage system H]-N6-octanoyl-L-lysine + Acyl-carrier protein (R12428, EC 2.3.1.181). Catalysed by lipoyl(octanoyl) transferase: lipB.
4. [Glycine cleavage system H]-N6-octanoyl-L-lysine => Dihydrolipoylprotein. [Glycine cleavage system H]-N6-octanoyl-L-lysine + [Fe-S] cluster scaffold protein carrying a [4Fe-4S]2+ cluster + 2 S-Adenosyl-L-methionine + 2 Reduced [2Fe-2S] ferredoxin + 8 H+ <=> Dihydrolipoylprotein + [Fe-S] cluster scaffold protein + 2 Hydrogen sulfide + 4 Fe2+ + 2 L-Methionine + 2 5'-Deoxyadenosine + 2 Oxidized [2Fe-2S] ferredoxin (R12424, EC 2.8.1.8). Catalysed by lipoyl synthase: lipA.

## Glutathione biosynthesis, glutamate => glutathione (module M00118, complete in this genome)
1. L-Glutamate => gamma-L-Glutamyl-L-cysteine. ATP + L-Glutamate + L-Cysteine <=> ADP + Orthophosphate + gamma-L-Glutamyl-L-cysteine (R00894, EC 6.3.2.2). Catalysed by glutamate---cysteine ligase: gshA (ASALC70_02767).
2. gamma-L-Glutamyl-L-cysteine => Glutathione. ATP + gamma-L-Glutamyl-L-cysteine + Glycine <=> ADP + Orthophosphate + Glutathione (R00497, EC 6.3.2.3). Catalysed by glutathione synthase: gshB (ASALC70_02314).

## Cobalamin biosynthesis, cobyrinate a,c-diamide => cobalamin (module M00122, partly present)
1. Cob(II)yrinate a,c diamide => Adenosyl cobyrinate a,c diamide. 2 ATP + 2 Cob(II)yrinate a,c diamide + [Reduced NADPH---hemoprotein reductase] <=> 2 Triphosphate + 2 Adenosyl cobyrinate a,c diamide + [Oxidized NADPH---hemoprotein reductase] (R12184, EC 2.5.1.17). Catalysed by cob(I)alamin adenosyltransferase: yvqK (ASALC70_01107); cob(I)alamin adenosyltransferase: cobO (ASALC70_01947).
2. Adenosyl cobyrinate a,c diamide => Adenosyl cobyrinate hexaamide. Adenosyl cobyrinate a,c diamide + 4 L-Glutamine + 4 ATP + 4 H2O <=> Adenosyl cobyrinate hexaamide + 4 L-Glutamate + 4 Orthophosphate + 4 ADP (R05225, EC 6.3.5.10). Catalysed by adenosylcobyric acid synthase: cobQ (ASALC70_01948).
3. Adenosyl cobyrinate hexaamide => Adenosyl cobinamide. ATP + Adenosyl cobyrinate hexaamide + (R)-1-Aminopropan-2-ol <=> ADP + Orthophosphate + Adenosyl cobinamide (R07302, EC 6.3.1.10). Catalysed by cobalamin biosynthesis protein CobC: hisC_2 (ASALC70_01940); adenosylcobinamide-phosphate synthase: cobD (ASALC70_01938).
4. Adenosyl cobinamide => Adenosyl cobinamide phosphate. Adenosyl cobinamide + ATP <=> Adenosyl cobinamide phosphate + ADP (R05221, EC 2.7.1.156). Catalysed by adenosylcobinamide kinase / adenosylcobinamide-phosphate guanylyltransferase: cobP (ASALC70_01934). Alternatively: Adenosyl cobinamide + GTP <=> Adenosyl cobinamide phosphate + GDP (R06558, EC 2.7.1.156). Catalysed by adenosylcobinamide kinase / adenosylcobinamide-phosphate guanylyltransferase: cobP.
  Alternative to steps 3-4: Adenosyl cobyrinate hexaamide => Adenosyl cobinamide phosphate. Adenosyl cobyrinate hexaamide + D-1-Aminopropan-2-ol O-phosphate + ATP <=> Adenosyl cobinamide phosphate + ADP + Orthophosphate (R06529, EC 6.3.1.10). Catalysed by cobalamin biosynthesis protein CobC: hisC_2; adenosylcobinamide-phosphate synthase: cobD.
5. Adenosyl cobinamide phosphate => Adenosine-GDP-cobinamide. Adenosyl cobinamide phosphate + GTP <=> Adenosine-GDP-cobinamide + Diphosphate (R05222, EC 2.7.7.62). Catalysed by adenosylcobinamide kinase / adenosylcobinamide-phosphate guanylyltransferase: cobP.
6. New starting compound: Dimethylbenzimidazole => N1-(5-Phospho-alpha-D-ribosyl)-5,6-dimethylbenzimidazole. Reaction R04148. No gene is listed for this step.
7. N1-(5-Phospho-alpha-D-ribosyl)-5,6-dimethylbenzimidazole => alpha-Ribazole. Reaction R04594. No gene is listed for this step.
8. Adenosine-GDP-cobinamide + alpha-Ribazole => Cobamide coenzyme. Cobamide coenzyme + GMP <=> Adenosine-GDP-cobinamide + alpha-Ribazole (R05223, EC 2.7.8.26). Catalysed by adenosylcobinamide-GDP ribazoletransferase: cobS (ASALC70_01935).

## De novo pyrimidine biosynthesis, glutamine (+ PRPP) => UMP (module M00051, partly present)
1. L-Glutamine => Carbamoyl phosphate. 2 ATP + L-Glutamine + HCO3- + H2O <=> 2 ADP + Orthophosphate + L-Glutamate + Carbamoyl phosphate (R00575, EC 6.3.5.5). Catalysed by carbamoyl-phosphate synthase large subunit: carB (ASALC70_01589); carbamoyl-phosphate synthase small subunit: carA (ASALC70_01590).
2. Carbamoyl phosphate => N-Carbamoyl-L-aspartate. Carbamoyl phosphate + L-Aspartate <=> Orthophosphate + N-Carbamoyl-L-aspartate (R01397, EC 2.1.3.2). Catalysed by aspartate carbamoyltransferase catalytic subunit: pyrB (ASALC70_02308).
3. N-Carbamoyl-L-aspartate => (S)-Dihydroorotate. (S)-Dihydroorotate + H2O <=> N-Carbamoyl-L-aspartate (R01993, EC 3.5.2.3). Catalysed by dihydroorotase: pyrC_1 (ASALC70_00686), pyrC_2 (ASALC70_02307), allB (ASALC70_04236).
4. (S)-Dihydroorotate => Orotate. (S)-Dihydroorotate + Quinone <=> Orotate + Hydroquinone (R01868, EC 1.3.5.2). Catalysed by dihydroorotate dehydrogenase: pyrD (ASALC70_04046).
5. Orotate + 5-Phospho-alpha-D-ribose 1-diphosphate => Orotidine 5'-phosphate. Orotidine 5'-phosphate + Diphosphate <=> Orotate + 5-Phospho-alpha-D-ribose 1-diphosphate (R01870, EC 2.4.2.10). Catalysed by orotate phosphoribosyltransferase: pyrE (ASALC70_02186).
6. Orotidine 5'-phosphate => UMP. Orotidine 5'-phosphate <=> UMP + CO2 (R00965, EC 4.1.1.23). Catalysed by orotidine-5'-phosphate decarboxylase: pyrF (ASALC70_04160).

## Pyridoxal phosphate biosynthesis, erythrose-4P => pyridoxal-P (module M00124, partly present)
1. D-Erythrose 4-phosphate <=> 4-Phospho-D-erythronate. Reaction R01825. No gene is listed for this step.
2. 4-Phospho-D-erythronate <=> 2-Oxo-3-hydroxy-4-phosphobutanoate. 4-Phospho-D-erythronate + NAD+ <=> 2-Oxo-3-hydroxy-4-phosphobutanoate + NADH + H+ (R04210, EC 1.1.1.290). Catalysed by erythronate-4-phosphate dehydrogenase: pdxB (ASALC70_00463).
3. 2-Oxo-3-hydroxy-4-phosphobutanoate <=> O-Phospho-4-hydroxy-L-threonine. O-Phospho-4-hydroxy-L-threonine + 2-Oxoglutarate <=> 2-Oxo-3-hydroxy-4-phosphobutanoate + L-Glutamate (R05085, EC 2.6.1.52). Catalysed by phosphoserine aminotransferase: serC (ASALC70_04150).
4. O-Phospho-4-hydroxy-L-threonine => 2-Amino-3-oxo-4-phosphonooxybutyrate. O-Phospho-4-hydroxy-L-threonine + NAD+ <=> 2-Amino-3-oxo-4-phosphonooxybutyrate + NADH + H+ (R05681, EC 1.1.1.262). Catalysed by 4-hydroxythreonine-4-phosphate dehydrogenase: pdxA1 (ASALC70_03232).
5. 2-Amino-3-oxo-4-phosphonooxybutyrate => 3-Amino-2-oxopropyl phosphate. 2-Amino-3-oxo-4-phosphonooxybutyrate <=> 3-Amino-2-oxopropyl phosphate + CO2 (R07406, EC 1.1.1.262). Catalysed by 4-hydroxythreonine-4-phosphate dehydrogenase: pdxA1.
6. 3-Amino-2-oxopropyl phosphate => Pyridoxine phosphate. 3-Amino-2-oxopropyl phosphate + 1-Deoxy-D-xylulose 5-phosphate <=> Pyridoxine phosphate + Orthophosphate + 2 H2O (R05838, EC 2.6.99.2). Catalysed by pyridoxine 5-phosphate synthase: pdxJ (ASALC70_03825).
7. Pyridoxine phosphate => Pyridoxal phosphate. Pyridoxine phosphate + Oxygen <=> Hydrogen peroxide + Pyridoxal phosphate (R00278, EC 1.4.3.5). Catalysed by pyridoxamine 5'-phosphate oxidase: pdxH (ASALC70_01857), ASALC70_03256.

## Thiamine biosynthesis, prokaryotes, AIR (+ DXP/glycine) => TMP/TPP (module M00895, partly present)
1. Sulfur-carrier protein => Adenylyl-[sulfur-carrier protein]. Reaction R07459. No gene is listed for this step.
2. Adenylyl-[sulfur-carrier protein] => Thiocarboxy-[sulfur-carrier protein]. Reaction R07461. No gene is listed for this step.
3. New starting compound: Glycine => Iminoglycine. Glycine + Oxygen <=> Iminoglycine + Hydrogen peroxide (R07463, EC 1.4.3.19). Catalysed by glycine oxidase: thiO (ASALC70_01396).
4. 1-Deoxy-D-xylulose 5-phosphate + Iminoglycine + Thiocarboxy-[sulfur-carrier protein] => 2-[(2R,5Z)-2-Carboxy-4-methylthiazol-5(2H)-ylidene]ethyl phosphate. 1-Deoxy-D-xylulose 5-phosphate + Iminoglycine + Thiocarboxy-[sulfur-carrier protein] <=> 2-[(2R,5Z)-2-Carboxy-4-methylthiazol-5(2H)-ylidene]ethyl phosphate + Sulfur-carrier protein + 2 H2O (R10247, EC 2.8.1.10). Catalysed by thiazole synthase: thiG (ASALC70_02140).
5. 2-[(2R,5Z)-2-Carboxy-4-methylthiazol-5(2H)-ylidene]ethyl phosphate => 2-(2-Carboxy-4-methylthiazol-5-yl)ethyl phosphate. Reaction R09977. No gene is listed for this step.
6. New starting compound: Aminoimidazole ribotide => 4-Amino-2-methyl-5-(phosphooxymethyl)pyrimidine. Aminoimidazole ribotide + S-Adenosyl-L-methionine <=> 4-Amino-2-methyl-5-(phosphooxymethyl)pyrimidine + 5'-Deoxyadenosine + L-Methionine + Formate + CO (R03472, EC 4.1.99.17). Catalysed by phosphomethylpyrimidine synthase: thiC_2 (ASALC70_02889).
7. 4-Amino-2-methyl-5-(phosphooxymethyl)pyrimidine => 4-Amino-5-hydroxymethyl-2-methylpyrimidine diphosphate. ATP + 4-Amino-2-methyl-5-(phosphooxymethyl)pyrimidine <=> ADP + 4-Amino-5-hydroxymethyl-2-methylpyrimidine diphosphate (R04509, EC 2.7.4.7). Catalysed by hydroxymethylpyrimidine/phosphomethylpyrimidine kinase: thiD_1 (ASALC70_01539).
8. 4-Amino-5-hydroxymethyl-2-methylpyrimidine diphosphate + 2-(2-Carboxy-4-methylthiazol-5-yl)ethyl phosphate => Thiamin monophosphate. 4-Amino-5-hydroxymethyl-2-methylpyrimidine diphosphate + 2-(2-Carboxy-4-methylthiazol-5-yl)ethyl phosphate <=> Thiamin monophosphate + Diphosphate + CO2 (R10712, EC 2.5.1.3). Catalysed by thiamine-phosphate pyrophosphorylase: thiE_1 (ASALC70_01132), thiE_2 (ASALC70_01541).
9. Thiamin monophosphate => Thiamin diphosphate. ATP + Thiamin monophosphate <=> ADP + Thiamin diphosphate (R00617, EC 2.7.4.16). Catalysed by thiamine-monophosphate kinase: thiL_2 (ASALC70_03100).

## C1-unit interconversion, prokaryotes (module M00140, partly present)
1. Tetrahydrofolate => 5,10-Methylenetetrahydrofolate. 5,10-Methylenetetrahydrofolate + Glycine + H2O <=> Tetrahydrofolate + L-Serine (R00945, EC 2.1.2.1). Catalysed by glycine hydroxymethyltransferase: glyA (ASALC70_02984).
2. 5,10-Methylenetetrahydrofolate <=> 5,10-Methenyltetrahydrofolate. 5,10-Methylenetetrahydrofolate + NADP+ <=> 5,10-Methenyltetrahydrofolate + NADPH (R01220, EC 1.5.1.5). Catalysed by methylenetetrahydrofolate dehydrogenase (NADP+) / methenyltetrahydrofolate cyclohydrolase: folD (ASALC70_00226).
3. 5,10-Methenyltetrahydrofolate <=> 10-Formyltetrahydrofolate. 5,10-Methenyltetrahydrofolate + H2O <=> 10-Formyltetrahydrofolate + H+ (R01655, EC 3.5.4.9). Catalysed by methylenetetrahydrofolate dehydrogenase (NADP+) / methenyltetrahydrofolate cyclohydrolase: folD.
4. 10-Formyltetrahydrofolate => Tetrahydrofolate. Reaction R00943. No gene is listed for this step.

## Further reactions
  Uroporphyrinogen III => Precorrin 2. 2 S-Adenosyl-L-methionine + Uroporphyrinogen III <=> 2 S-Adenosyl-L-homocysteine + Precorrin 2 (R03194, EC 2.1.1.107). Catalysed by uroporphyrin-III C-methyltransferase: hemX (ASALC70_02785).
  Demethylmenaquinol => Menaquinol. Demethylmenaquinol + S-Adenosyl-L-methionine <=> Menaquinol + S-Adenosyl-L-homocysteine (R09736, EC 2.1.1.163). Catalysed by demethylmenaquinone methyltransferase / 2-methoxy-6-polyprenyl-1,4-benzoquinol methylase: ubiE.
  Coproporphyrin III => Fe-coproporphyrin III. Fe-coproporphyrin III + 2 H+ <=> Coproporphyrin III + Fe2+ (R11329, EC 4.99.1.9). Catalysed by protoporphyrin/coproporphyrin ferrochelatase: hemH.
  UDP-glucose => UDP-glucuronate. UDP-glucose + H2O + 2 NAD+ <=> UDP-glucuronate + 2 NADH + 2 H+ (R00286, EC 1.1.1.22). Catalysed by UDPglucose 6-dehydrogenase: rkpK_1 (ASALC70_04067), rkpK_2 (ASALC70_04114).
  L-Gulonate => L-Gulono-1,4-lactone. L-Gulono-1,4-lactone + H2O <=> L-Gulonate (R02933, EC 3.1.1.17). Catalysed by gluconolactonase: ASALC70_03935.
  D-4'-Phosphopantothenate => (R)-4'-Phosphopantothenoyl-L-cysteine. CTP + D-4'-Phosphopantothenate + L-Cysteine <=> CMP + Diphosphate + (R)-4'-Phosphopantothenoyl-L-cysteine (R04231, EC 6.3.2.5). Catalysed by phosphopantothenoylcysteine decarboxylase / phosphopantothenate---cysteine ligase: coaBC (ASALC70_02178).
  (R)-4'-Phosphopantothenoyl-L-cysteine => Pantetheine 4'-phosphate. (R)-4'-Phosphopantothenoyl-L-cysteine <=> Pantetheine 4'-phosphate + CO2 (R03269, EC 4.1.1.36). Catalysed by phosphopantothenoylcysteine decarboxylase / phosphopantothenate---cysteine ligase: coaBC.
  (2R)-O-Phospho-3-sulfolactate => (2R)-3-Sulfolactate. (2R)-O-Phospho-3-sulfolactate + H2O <=> (2R)-3-Sulfolactate + Orthophosphate (R05789, EC 3.1.3.71). Catalysed by 2-phosphosulfolactate phosphatase: comB (ASALC70_01675).
  Pantothenate => D-4'-Phosphopantothenate. ATP + Pantothenate <=> ADP + D-4'-Phosphopantothenate (R03018, EC 2.7.1.33). Catalysed by type III pantothenate kinase: coaX (ASALC70_01515).
  Dephospho-CoA => CoA. ATP + Dephospho-CoA <=> ADP + CoA (R00130, EC 2.7.1.24). Catalysed by dephospho-CoA kinase: coaE (ASALC70_01130).
  8-Amino-7-(carboxyamino)nonanoate => Dethiobiotin. 8-Amino-7-(carboxyamino)nonanoate + ATP <=> Dethiobiotin + ADP + Orthophosphate (R12934, EC 6.3.3.3). Catalysed by dethiobiotin synthetase: bioD1.
  4-Amino-4-deoxychorismate => 4-Aminobenzoate. 4-Amino-4-deoxychorismate <=> 4-Aminobenzoate + Pyruvate (R05553, EC 4.1.3.38). Catalysed by 4-amino-4-deoxychorismate lyase: pabC (ASALC70_00346).
  Phylloquinone => Phylloquinol. Phylloquinone + NADH + H+ <=> Phylloquinol + NAD+ (R03816, EC 1.6.5.2). Catalysed by NAD(P)H dehydrogenase (quinone): ASALC70_00558, wrbA (ASALC70_00950), ASALC70_01630.
  Heme => Heme O. Heme + H2O + trans,trans-Farnesyl diphosphate <=> Heme O + Diphosphate (R07411, EC 2.5.1.141). Catalysed by heme o synthase: ctaB (ASALC70_03413).
  Heme O => Heme A. Heme O + H2O + 2 Acceptor <=> Heme A + 2 Reduced acceptor (R07412, EC 1.17.99.9). Catalysed by heme a synthase: ctaA (ASALC70_03414).
  GTP => 7,8-Dihydroneopterin 3'-triphosphate. GTP + H2O <=> 7,8-Dihydroneopterin 3'-triphosphate + Formate (R00424, EC 3.5.4.16). Catalysed by GTP cyclohydrolase IB: folE2.
  4-Methyl-5-(2-phosphooxyethyl)thiazole + 4-Amino-5-hydroxymethyl-2-methylpyrimidine diphosphate => Thiamin monophosphate. 4-Amino-5-hydroxymethyl-2-methylpyrimidine diphosphate + 4-Methyl-5-(2-phosphooxyethyl)thiazole <=> Diphosphate + Thiamin monophosphate (R03223, EC 2.5.1.3). Catalysed by thiamine-phosphate pyrophosphorylase: thiE_1, thiE_2.
  Menaquinone => Menaquinol. Menaquinone + H+ + NADH <=> Menaquinol + NAD+ (R02964, EC 1.6.5.2). Catalysed by NAD(P)H dehydrogenase (quinone): ASALC70_00558, wrbA, ASALC70_01630.
  NAD+ => NADP+. ATP + NAD+ <=> ADP + NADP+ (R00104, EC 2.7.1.23). Catalysed by NAD+ kinase: nadK (ASALC70_04044).
  Dihydrofolate <=> Folate. Dihydrofolate + NAD+ <=> Folate + NADH + H+ (R02235, EC 1.5.1.3). Catalysed by dihydrofolate reductase: dhfrIII.
  Folate => Tetrahydrofolate. Tetrahydrofolate + 2 NAD+ <=> Folate + 2 NADH + 2 H+ (R00937, EC 1.5.1.3). Catalysed by dihydrofolate reductase: dhfrIII.
  Tetrahydrofolate <=> THF-L-glutamate. ATP + Tetrahydrofolate + L-Glutamate <=> ADP + Orthophosphate + THF-L-glutamate (R00942, EC 6.3.2.17). Catalysed by dihydrofolate synthase / folylpolyglutamate synthase: folC.
  Folate => Tetrahydrofolate. Tetrahydrofolate + 2 NADP+ <=> Folate + 2 NADPH + 2 H+ (R00940, EC 1.5.1.3). Catalysed by dihydrofolate reductase: dhfrIII.
  Dihydrofolate <=> Folate. Dihydrofolate + NADP+ <=> Folate + NADPH + H+ (R02236, EC 1.5.1.3). Catalysed by dihydrofolate reductase: dhfrIII.
  4-Amino-5-hydroxymethyl-2-methylpyrimidine => 4-Amino-2-methyl-5-(phosphooxymethyl)pyrimidine. ATP + 4-Amino-5-hydroxymethyl-2-methylpyrimidine <=> ADP + 4-Amino-2-methyl-5-(phosphooxymethyl)pyrimidine (R03471, EC 2.7.1.49). Catalysed by hydroxymethylpyrimidine/phosphomethylpyrimidine kinase: thiD_1.
  Enzyme N6-(dihydrolipoyl)lysine <=> Enzyme N6-(lipoyl)lysine. Enzyme N6-(dihydrolipoyl)lysine + NAD+ <=> Enzyme N6-(lipoyl)lysine + NADH + H+ (R07618, EC 1.8.1.4). Catalysed by dihydrolipoyl dehydrogenase: lpd_2 (ASALC70_04281).
  L-Methionine => S-Adenosyl-L-methionine. Orthophosphate + Diphosphate + S-Adenosyl-L-methionine <=> ATP + L-Methionine + H2O (R00177, EC 2.5.1.6). Catalysed by S-adenosylmethionine synthetase: metK (ASALC70_02107).
  Nicotinate => Nicotinate D-ribonucleotide. Nicotinate D-ribonucleotide + Diphosphate + ADP + Orthophosphate <=> Nicotinate + 5-Phospho-alpha-D-ribose 1-diphosphate + ATP + H2O + H+ (R01724, EC 6.3.4.21). Catalysed by nicotinate phosphoribosyltransferase: pncB2 (ASALC70_03156).
  Cob(I)alamin => Cobamide coenzyme. ATP + Cob(I)alamin <=> Triphosphate + Cobamide coenzyme (R01492, EC 2.5.1.17). Catalysed by cob(I)alamin adenosyltransferase: yvqK; cob(I)alamin adenosyltransferase: cobO.
  Biopterin => Tetrahydrobiopterin. Tetrahydrobiopterin + 2 NADP+ <=> Biopterin + 2 NADPH + 2 H+ (R01812, EC 1.5.1.33). Catalysed by pteridine reductase: fabG_6 (ASALC70_03217).
  L-Cysteine => [Enzyme]-S-sulfanylcysteine. [Enzyme]-cysteine + L-Cysteine <=> [Enzyme]-S-sulfanylcysteine + L-Alanine (R07460, EC 2.8.1.7). Catalysed by cysteine desulfurase: iscS (ASALC70_03461).
  Biopterin => 7,8-Dihydrobiopterin. 7,8-Dihydrobiopterin + NADP+ <=> Biopterin + NADPH + H+ (R12644, EC 1.5.1.33). Catalysed by pteridine reductase: fabG_6.
  7,8-Dihydrobiopterin => Tetrahydrobiopterin. Tetrahydrobiopterin + NADP+ <=> 7,8-Dihydrobiopterin + NADPH + H+ (R11765, EC 1.5.1.3, 1.5.1.33). Catalysed by dihydrofolate reductase: dhfrIII; pteridine reductase: fabG_6.
  THF-polyglutamate <=> THF-polyglutamate. ATP + THF-polyglutamate(n) + L-Glutamate <=> ADP + Orthophosphate + THF-polyglutamate(n+1) (R04241, EC 6.3.2.17). Catalysed by dihydrofolate synthase / folylpolyglutamate synthase: folC.

## Modules complete in this genome
  Riboflavin biosynthesis, plants and bacteria, GTP => riboflavin/FMN/FAD (M00125)
  Tetrahydrofolate biosynthesis, GTP => THF (M00126)
  Adenine ribonucleotide biosynthesis, IMP => ADP,ATP (M00049)
  Pyrimidine ribonucleotide biosynthesis, UMP => UDP/UTP,CDP/CTP (M00052)
  NAD biosynthesis, aspartate => quinolinate => NAD (M00115)
  Ubiquinone biosynthesis, prokaryotes, chorismate (+ polyprenyl-PP) => ubiquinol (M00117)
  Glutathione biosynthesis, glutamate => glutathione (M00118)
  Pantothenate biosynthesis, valine/L-aspartate => pantothenate (M00119)
  Heme biosynthesis, plants and bacteria, glutamate => heme (M00121)
  Biotin biosynthesis, pimeloyl-ACP/CoA => biotin (M00123)
  Pimeloyl-ACP biosynthesis, BioC-BioH pathway, malonyl-ACP => pimeloyl-ACP (M00572)
  Lipoic acid biosynthesis, plants and bacteria, octanoyl-ACP => dihydrolipoyl-E2/H (M00881)
  Molybdenum cofactor biosynthesis, GTP => molybdenum cofactor (M00880)
